One subsystem of KBase model GCF_000463355.1, a genome-scale metabolic model of Streptococcus intermedius B196: 3 reactions and 2 genes.
The model file names no subsystems; reactions are grouped by the subsystem or pathway that their identifiers have in BiGG, VMH, KEGG or MetaCyc, so a group may be only a fragment of its pathway.

1. L-ribulose-5-phosphate 4-epimerase, EC 5.1.3.4
   L-ribulose-5-phosphate <=> D-Xylulose5-phosphate  (cytosol)
   Genes: SIR_RS18155

2. UTP:alpha-D-glucose-1-phosphate uridylyltransferase, EC 2.7.7.9
   UTP + Glucose-1-phosphate <=> PPi + UDP-glucose  (cytosol)
   Genes: SIR_RS18355

3. 2,5-dioxopentanoate:NADP+ 5-oxidoreductase, EC 1.2.1.26, 1.2.1.3
   H2O + NADP + 2,5-Dioxopentanoate => NADPH + 2-Oxoglutarate + 2 H+  (cytosol)

Genes: SIR_RS18155, SIR_RS18355

Subsystem: Pentose and glucuronate interconversions